Amino Acid Metabolism in Bacteroides fragilis YCH46
Subsystem of EMBL GEMs Bacteroides fragilis YCH46, a genome-scale metabolic model of Bacteroides fragilis YCH46. It holds 7 reactions and 6 genes.
The model file names no subsystems; reactions are grouped by the subsystem or pathway that their identifiers have in BiGG, VMH, KEGG or MetaCyc, so a group may be only a fragment of its pathway.

reaction | equation | compartment | EC | gene rule | PMID
L-alanine dehydrogenase | L-Alanine + H2O + NAD+ -> H+ + NADH + Ammonium + Pyruvate | cytosol | 1.4.1.1 | YP_098760.1 | -
Carboxyspermidine dehydrogenase | L-Aspartate 4-semialdehyde + H+ + NADPH + Putrescine -> H2O + NADP+ + Carboxyspermidine | cytosol | 1.5.1.43 | YP_098499.1 | -
Carboxynorspermidine decarboxylase | H+ + Carboxyspermidine -> CO2 + Spermidine | cytosol | 4.1.1.96 | YP_099808.1 | -
LL-diaminopimelate aminotransferase | LL-2,6-Diaminoheptanedioate + 2-Oxoglutarate -> L-Glutamate + H+ + H2O + 2,3,4,5-Tetrahydrodipicolinate | cytosol | 2.6.1.83 | YP_099927.1 | -
Phenylacetate-CoA ligase (hydroxyphenylacetate) | ATP + CoA + 4-Hydroxyphenylacetate -> AMP + Diphosphate + 4 Hydroxyphenylacetyl CoA C29H42N7O18P3S | cytosol | 6.2.1.- | YP_099903.1 | -
Phenylacetate-CoA ligase (indoleacetate) | ATP + CoA + Indole 3 acetate -> AMP + Diphosphate + S-2-(indol-3-yl)acetyl-CoA | cytosol | - | YP_099903.1 | -
PUTA3 | L-Glutamate 5-semialdehyde + H2O + NAD+ -> L-Glutamate + 2 H+ + NADH | cytosol | 1.2.1.88 | YP_101072.1 | -